AGORA2 Campylobacter subantarcticus LMG 24374: genome-scale metabolic model of Campylobacter subantarcticus LMG 24374 (version 2.01)
AGORA2 reconstructs the metabolism of human-associated microbes: drafts from KBase/ModelSEED refined with the DEMETER pipeline (Heinken et al. 2023, PMID 36658342).

The model has 996 reactions, 959 metabolites and 396 genes. Metabolites by compartment: cytosol 779, extracellular space 90, periplasm 90.

Subsystems (reactions, genes):
- Transport, periplasmatic: 181, 0
- Glycerophospholipid metabolism: 126, 13
- Fatty acid synthesis: 102, 9
- Exchange/demand reaction: 101, 93
- Nucleotide interconversion: 46, 20
- Lipopolysaccharide biosynthesis: 30, 14
- Cell wall biosynthesis: 24, 18
- Reactions with no subsystem: 22, 11
- Folate metabolism: 21, 11
- Peptide metabolism: 18, 5
- Glycolysis/gluconeogenesis: 18, 12
- Ubiquinone and other terpenoid-quinone biosynthesis: 16, 0
- Valine, leucine, and isoleucine metabolism: 15, 5
- Terpenoid backbone biosynthesis: 13, 6
- Citric acid cycle: 13, 10
- Arginine and proline metabolism: 12, 7
- Phenylalanine metabolism: 12, 9
- Purine synthesis: 11, 12
- Glycine, serine, alanine, and threonine metabolism: 11, 10
- Histidine metabolism: 11, 11
- CoA synthesis: 10, 8
- Vitamin B2 metabolism: 10, 8
- Methionine and cysteine metabolism: 10, 8
- NAD metabolism: 10, 8
- Aminosugar metabolism: 9, 14
- Thiamine metabolism: 9, 9
- Pyrimidine synthesis: 9, 12
- Lysine metabolism: 9, 7
- Heme synthesis: 8, 7
- Purine catabolism: 7, 4
- Alanine and aspartate metabolism: 7, 8
- Biotin metabolism: 7, 8
- Pentose phosphate pathway: 7, 6
- Vitamin B6 metabolism: 6, 5
- Vitamin B12 metabolism: 6, 1
- Pyruvate metabolism: 6, 7
- Glutamate metabolism: 6, 5
- Pyrimidine catabolism: 5, 2
- Fructose and mannose metabolism: 4, 5
- Tryptophan metabolism: 4, 2
- Propanoate metabolism: 3, 3
- Tetrahydrobiopterin metabolism: 3, 2
- Cholesterol metabolism: 3, 2
- tRNA Charging: 3, 3
- Tyrosine metabolism: 3, 4
- ROS detoxification: 3, 4
- Fatty acid oxidation: 2, 5
- Glutathione metabolism: 2, 5
- Transport, extracellular: 2, 0
- Oxidative phosphorylation: 2, 3
- Nucleotide sugar metabolism: 2, 0
- Galactose metabolism: 2, 3
- Selenoamino acid metabolism: 2, 2
- Benzoate degradation: 1, 1
- Pentose and glucuronate interconversions: 1, 1
- Nucleotide salvage pathway: 1, 1
- Beta-alanine metabolism: 1, 1
- Aminobenzoate degradation: 1, 1
- Urea cycle: 1, 0
- Miscellaneous: 1, 1
- Glyoxylate and dicarboxylate metabolism: 1, 1
- Others: 1, 1
- Sulfur metabolism: 1, 2
- Unassigned: 1, 1
- CoA catabolism: 1, 1